SRR9219816.asm1 (Gibbons-Lab/2021_microbiome_course_data): Propanoate metabolism
Organism: an organism or community that the file does not name
3 reactions and 2 genes.
The model file names no subsystems; reactions are grouped by the subsystem or pathway that their identifiers have in BiGG, VMH, KEGG or MetaCyc, so a group may be only a fragment of its pathway.

1. Acetyl-CoA synthase (propionate), EC 6.2.1.17
   ATP + Coenzyme A + Propionate (n-C3:0) → AMP + Propanoyl-CoA + Diphosphate  (cytosol)
   Genes: k141_25_186

2. PACPT_1
   Coenzyme A + Propionyladenylate ⇌ AMP + Propanoyl-CoA  (cytosol)
   Genes: k141_24_9

3. APAT_1
   ATP + Propionate (n-C3:0) ⇌ Propionyladenylate + Diphosphate  (cytosol)
   Genes: k141_24_9

Genes: k141_25_186, k141_24_9